# Naphthalene degradation - Brevundimonas sp. DS20
KEGG pathway brd00626
Organism: Brevundimonas sp. DS20 (Prokaryotes > Bacteria > Alphaproteobacteria > Brevundimonas)
The steps and any description are KEGG's general ones. This genome's genes are matched to them by orthology.
Class: Metabolism > Xenobiotics biodegradation and metabolism

Reactions:
* 1-Hydroxymethylnaphthalene => 1-Naphthaldehyde. 1-Hydroxymethylnaphthalene + NAD+ <=> 1-Naphthaldehyde + NADH + H+ (R06917, EC 1.1.1.1). Catalysed by S-(hydroxymethyl)glutathione dehydrogenase / alcohol dehydrogenase: JL11_00480; alcohol dehydrogenase, propanol-preferring: JL11_05815.
* (2-Naphthyl)methanol => 2-Naphthaldehyde. (2-Naphthyl)methanol + NAD+ <=> 2-Naphthaldehyde + NADH + H+ (R06927, EC 1.1.1.1). Catalysed by S-(hydroxymethyl)glutathione dehydrogenase / alcohol dehydrogenase: JL11_00480; alcohol dehydrogenase, propanol-preferring: JL11_05815.
